blankName (saracardoso/Metabolic_Models): Arachidonic acid metabolism
Organism: Homo sapiens
118 reactions and 107 genes.

1. MAR00931, EC 1.14.14.1
   arachidonate + H+ + NADPH + O2 → 7-HETE + H2O + NADP+  (cytosol)
   Genes: CYP3A43 or CYP2D6 or CYP3A5 or CYP2C18 or CYP2E1 or CYP2J2 or CYP19A1 or CYP1B1 or CYP2C9 or CYP2C8 or CYP1A1 or CYP1A2 or CYP4B1 or CYP2U1 or CYP3A4 or CYP3A7 or CYP2C19 or CYP2S1 or CYP4F11 or CYP4Z1 or CYP4F12 or CYP4X1 or CYP4F8 or CYP2B6 or CYP2F1 or CYP2A13 or CYP2A7 or CYP2A6 or CYP3A7-CYP3A51P

2. MAR00932, EC 1.14.14.1
   arachidonate + H+ + NADPH + O2 → 8-HETE + H2O + NADP+  (cytosol)
   Genes: CYP3A43 or CYP2D6 or CYP3A5 or CYP2C18 or CYP2E1 or CYP2J2 or CYP19A1 or CYP1B1 or CYP2C9 or CYP2C8 or CYP1A1 or CYP1A2 or CYP4B1 or CYP2U1 or CYP3A4 or CYP3A7 or CYP2C19 or CYP2S1 or CYP4F11 or CYP4Z1 or CYP4F12 or CYP4X1 or CYP4F8 or CYP2B6 or CYP2F1 or CYP2A13 or CYP2A7 or CYP2A6 or CYP3A7-CYP3A51P

3. MAR00933, EC 1.14.14.1
   arachidonate + H+ + NADPH + O2 → 9-HETE + H2O + NADP+  (cytosol)
   Genes: CYP3A43 or CYP2D6 or CYP3A5 or CYP2C18 or CYP2E1 or CYP2J2 or CYP19A1 or CYP1B1 or CYP2C9 or CYP2C8 or CYP1A1 or CYP1A2 or CYP4B1 or CYP2U1 or CYP3A4 or CYP3A7 or CYP2C19 or CYP2S1 or CYP4F11 or CYP4Z1 or CYP4F12 or CYP4X1 or CYP4F8 or CYP2B6 or CYP2F1 or CYP2A13 or CYP2A7 or CYP2A6 or CYP3A7-CYP3A51P

4. MAR00934, EC 1.14.14.1
   arachidonate + H+ + NADPH + O2 → 10-HETE + H2O + NADP+  (cytosol)
   Genes: CYP3A43 or CYP2D6 or CYP3A5 or CYP2C18 or CYP2E1 or CYP2J2 or CYP19A1 or CYP1B1 or CYP2C9 or CYP2C8 or CYP1A1 or CYP1A2 or CYP4B1 or CYP2U1 or CYP3A4 or CYP3A7 or CYP2C19 or CYP2S1 or CYP4F11 or CYP4Z1 or CYP4F12 or CYP4X1 or CYP4F8 or CYP2B6 or CYP2F1 or CYP2A13 or CYP2A7 or CYP2A6 or CYP3A7-CYP3A51P Closed in the default model.

5. MAR00935, EC 1.14.14.1
   arachidonate + H+ + NADPH + O2 → 11-HETE + H2O + NADP+  (cytosol)
   Genes: CYP3A43 or CYP2D6 or CYP3A5 or CYP2C18 or CYP2E1 or CYP2J2 or CYP19A1 or CYP1B1 or CYP2C9 or CYP2C8 or CYP1A1 or CYP1A2 or CYP4B1 or CYP2U1 or CYP3A4 or CYP3A7 or CYP2C19 or CYP2S1 or CYP4F11 or CYP4Z1 or CYP4F12 or CYP4X1 or CYP4F8 or CYP2B6 or CYP2F1 or CYP2A13 or CYP2A7 or CYP2A6 or CYP3A7-CYP3A51P

6. MAR00936, EC 1.14.14.1
   arachidonate + H+ + NADPH + O2 → 13-HETE + H2O + NADP+  (cytosol)
   Genes: CYP3A43 or CYP2D6 or CYP3A5 or CYP2C18 or CYP2E1 or CYP2J2 or CYP19A1 or CYP1B1 or CYP2C9 or CYP2C8 or CYP1A1 or CYP1A2 or CYP4B1 or CYP2U1 or CYP3A4 or CYP3A7 or CYP2C19 or CYP2S1 or CYP4F11 or CYP4Z1 or CYP4F12 or CYP4X1 or CYP4F8 or CYP2B6 or CYP2F1 or CYP2A13 or CYP2A7 or CYP2A6 or CYP3A7-CYP3A51P

7. MAR00937, EC 1.14.14.1
   arachidonate + H+ + NADPH + O2 → 16(R)-HETE + H2O + NADP+  (cytosol)
   Genes: CYP3A43 or CYP2D6 or CYP3A5 or CYP2C18 or CYP2E1 or CYP2J2 or CYP19A1 or CYP1B1 or CYP2C9 or CYP2C8 or CYP1A1 or CYP1A2 or CYP4B1 or CYP2U1 or CYP3A4 or CYP3A7 or CYP2C19 or CYP2S1 or CYP4F11 or CYP4Z1 or CYP4F12 or CYP4X1 or CYP4F8 or CYP2B6 or CYP2F1 or CYP2A13 or CYP2A7 or CYP2A6

8. MAR00938, EC 1.14.14.1
   arachidonate + H+ + NADPH + O2 → 17-HETE + H2O + NADP+  (cytosol)
   Genes: CYP3A43 or CYP2D6 or CYP3A5 or CYP2C18 or CYP2E1 or CYP2J2 or CYP19A1 or CYP1B1 or CYP2C9 or CYP2C8 or CYP1A1 or CYP1A2 or CYP4B1 or CYP2U1 or CYP3A4 or CYP3A7 or CYP2C19 or CYP2S1 or CYP4F11 or CYP4Z1 or CYP4F12 or CYP4X1 or CYP4F8 or CYP2B6 or CYP2F1 or CYP2A13 or CYP2A7 or CYP2A6 or CYP3A7-CYP3A51P

9. MAR00939, EC 1.14.14.1
   arachidonate + H+ + NADPH + O2 → 18-HETE + H2O + NADP+  (cytosol)
   Genes: CYP3A43 or CYP2D6 or CYP3A5 or CYP2C18 or CYP2E1 or CYP2J2 or CYP19A1 or CYP1B1 or CYP2C9 or CYP2C8 or CYP1A1 or CYP1A2 or CYP4B1 or CYP2U1 or CYP3A4 or CYP3A7 or CYP2C19 or CYP2S1 or CYP4F11 or CYP4Z1 or CYP4F12 or CYP4X1 or CYP4F8 or CYP2B6 or CYP2F1 or CYP2A13 or CYP2A7 or CYP2A6 or CYP3A7-CYP3A51P

10. MAR00940, EC 1.14.14.1
   arachidonate + H+ + NADPH + O2 → 19(S)-HETE + H2O + NADP+  (cytosol)
   Genes: CYP3A43 or CYP2D6 or CYP3A5 or CYP2C18 or CYP2E1 or CYP2J2 or CYP19A1 or CYP1B1 or CYP2C9 or CYP2C8 or CYP1A1 or CYP1A2 or CYP4B1 or CYP2U1 or CYP3A4 or CYP3A7 or CYP2C19 or CYP2S1 or CYP4F11 or CYP4Z1 or CYP4F12 or CYP4X1 or CYP4F8 or CYP2B6 or CYP2F1 or CYP2A13 or CYP2A7 or CYP2A6

11. MAR00941, EC 1.14.15.3
   arachidonate + H+ + NADPH + O2 → 20-hydroxy-arachidonate + H2O + NADP+  (cytosol)
   Genes: CYP4A22 or CYP4A11 Closed in the default model.

12. MAR00942, EC 1.14.14.1
   arachidonate + H+ + NADPH + O2 → 5,6-EET + H2O + NADP+  (cytosol)
   Genes: CYP3A43 or CYP2D6 or CYP3A5 or CYP2C18 or CYP2E1 or CYP2J2 or CYP19A1 or CYP1B1 or CYP2C9 or CYP2C8 or CYP1A1 or CYP1A2 or CYP4B1 or CYP2U1 or CYP3A4 or CYP3A7 or CYP2C19 or CYP2S1 or CYP4F11 or CYP4Z1 or CYP4F12 or CYP4X1 or CYP4F8 or CYP2B6 or CYP2F1 or CYP2A13 or CYP2A7 or CYP2A6 Closed in the default model.

13. MAR00945, EC 3.3.2.9, 3.3.2.10
   5,6-EET + H2O → 5,6-DHET  (cytosol)
   Genes: EPHX2 or EPHX1

14. MAR00943, EC 1.14.14.1
   arachidonate + FADH2 + O2 → 5,6-EET + FAD + H2O  (cytosol)
   Genes: CYP3A43 or CYP2D6 or CYP3A5 or CYP2C18 or CYP2E1 or CYP2J2 or CYP19A1 or CYP1B1 or CYP2C9 or CYP2C8 or CYP1A1 or CYP1A2 or CYP4B1 or CYP2U1 or CYP3A4 or CYP3A7 or CYP2C19 or CYP2S1 or CYP4F11 or CYP4Z1 or CYP4F12 or CYP4X1 or CYP4F8 or CYP2B6 or CYP2F1 or CYP2A13 or CYP2A7 or CYP2A6 or CYP3A7-CYP3A51P
   Evidence: PMID 8651708 Closed in the default model.

15. MAR00944, EC 1.14.14.1
   arachidonate + FADH2 + O2 → 5,6-EET + FAD + H2O  (endoplasmic reticulum)
   Genes: CYP3A43 or CYP2D6 or CYP3A5 or CYP2C18 or CYP2E1 or CYP2J2 or CYP19A1 or CYP1B1 or CYP2C9 or CYP2C8 or CYP1A1 or CYP1A2 or CYP4B1 or CYP2U1 or CYP3A4 or CYP3A7 or CYP2C19 or CYP2S1 or CYP4F11 or CYP4Z1 or CYP4F12 or CYP4X1 or CYP4F8 or CYP2B6 or CYP2F1 or CYP2A13 or CYP2A7 or CYP2A6 or CYP3A7-CYP3A51P
   Evidence: PMID 8651708

16. MAR00946, EC 1.14.14.1
   arachidonate + H+ + NADPH + O2 → 8,9-EET + H2O + NADP+  (cytosol)
   Genes: CYP3A43 or CYP2D6 or CYP3A5 or CYP2C18 or CYP2E1 or CYP2J2 or CYP19A1 or CYP1B1 or CYP2C9 or CYP2C8 or CYP1A1 or CYP1A2 or CYP4B1 or CYP2U1 or CYP3A4 or CYP3A7 or CYP2C19 or CYP2S1 or CYP4F11 or CYP4Z1 or CYP4F12 or CYP4X1 or CYP4F8 or CYP2B6 or CYP2F1 or CYP2A13 or CYP2A7 or CYP2A6 Closed in the default model.

17. MAR00949, EC 3.3.2.9, 3.3.2.10
   8,9-EET + H2O → 8,9-DHET  (cytosol)
   Genes: EPHX2 or EPHX1

18. MAR00947, EC 1.14.14.1
   arachidonate + FADH2 + O2 → 8,9-EET + FAD + H2O  (cytosol)
   Genes: CYP3A43 or CYP2D6 or CYP3A5 or CYP2C18 or CYP2E1 or CYP2J2 or CYP19A1 or CYP1B1 or CYP2C9 or CYP2C8 or CYP1A1 or CYP1A2 or CYP4B1 or CYP2U1 or CYP3A4 or CYP3A7 or CYP2C19 or CYP2S1 or CYP4F11 or CYP4Z1 or CYP4F12 or CYP4X1 or CYP4F8 or CYP2B6 or CYP2F1 or CYP2A13 or CYP2A7 or CYP2A6 or CYP3A7-CYP3A51P
   Evidence: PMID 8651708 Closed in the default model.

19. MAR00948, EC 1.14.14.1
   arachidonate + FADH2 + O2 → 8,9-EET + FAD + H2O  (endoplasmic reticulum)
   Genes: CYP3A43 or CYP2D6 or CYP3A5 or CYP2C18 or CYP2E1 or CYP2J2 or CYP19A1 or CYP1B1 or CYP2C9 or CYP2C8 or CYP1A1 or CYP1A2 or CYP4B1 or CYP2U1 or CYP3A4 or CYP3A7 or CYP2C19 or CYP2S1 or CYP4F11 or CYP4Z1 or CYP4F12 or CYP4X1 or CYP4F8 or CYP2B6 or CYP2F1 or CYP2A13 or CYP2A7 or CYP2A6 or CYP3A7-CYP3A51P
   Evidence: PMID 8651708

20. MAR00950, EC 1.14.14.1
   arachidonate + H+ + NADPH + O2 → 11,12-EET + H2O + NADP+  (cytosol)
   Genes: CYP3A43 or CYP2D6 or CYP3A5 or CYP2C18 or CYP2E1 or CYP2J2 or CYP19A1 or CYP1B1 or CYP2C9 or CYP2C8 or CYP1A1 or CYP1A2 or CYP4B1 or CYP2U1 or CYP3A4 or CYP3A7 or CYP2C19 or CYP2S1 or CYP4F11 or CYP4Z1 or CYP4F12 or CYP4X1 or CYP4F8 or CYP2B6 or CYP2F1 or CYP2A13 or CYP2A7 or CYP2A6 Closed in the default model.

21. MAR00953, EC 3.3.2.9, 3.3.2.10
   11,12-EET + H2O → 11,12-DHET  (cytosol)
   Genes: EPHX2 or EPHX1

22. MAR01065, EC 1.1.1.35, 1.3.3.6, 2.3.1.154, 2.3.1.16, 3.1.2.2, 4.2.1.17, 5.1.99.4, 6.2.1.-
   11,12-EET + ATP + CoA + 2 H2O + NAD+ + O2 → 9,10-epoxy-(6Z,12Z)-octadecadienoic acid + acetyl-CoA + AMP + H2O2 + NADH + PPi  (cytosol)
   Genes: ACAA1 or HSD17B10 or HADHA or ACOX3 or ACOT7 or ACOT8 or ACOT2 or ECHS1 or SLC27A1 or HSD17B4 or BAAT or HADHB or HADH or SLC27A2 or SLC27A3 or AASDH or ACOX1 or ACSF2 or SLC27A4 or ACAA2 or ACSF3 or ACOT4 or ACOT1 or AMACR

23. MAR01066, EC 1.1.1.35, 1.3.3.6, 2.3.1.154, 2.3.1.16, 3.1.2.2, 4.2.1.17, 5.1.99.4, 6.2.1.-
   9,10-epoxy-(6Z,12Z)-octadecadienoic acid + ATP + CoA + 2 H2O + NAD+ + O2 → 7,8-epoxy-(4Z,10Z)-hexadecadienoic acid + acetyl-CoA + AMP + 2 H+ + H2O2 + NADH + PPi  (cytosol)
   Genes: ACAA1 or HSD17B10 or HADHA or ACOX3 or ACOT7 or ACOT8 or ACOT2 or ECHS1 or SLC27A1 or HSD17B4 or BAAT or HADHB or HADH or SLC27A2 or SLC27A3 or AASDH or ACOX1 or ACSF2 or SLC27A4 or ACAA2 or ACSF3 or ACOT4 or ACOT1 or AMACR

24. MAR01067, EC 1.1.1.35, 1.3.3.6, 2.3.1.154, 2.3.1.16, 3.1.2.2, 4.2.1.17, 5.1.99.4, 6.2.1.-
   7,8-epoxy-(4Z,10Z)-hexadecadienoic acid + ATP + CoA + 2 H2O + NAD+ + O2 → 5,6-epoxy-(8Z)-tetradecenoic acid + acetyl-CoA + AMP + H2O2 + NADH + PPi  (cytosol)
   Genes: ACAA1 or HSD17B10 or HADHA or ACOX3 or ACOT7 or ACOT8 or ACOT2 or ECHS1 or SLC27A1 or HSD17B4 or BAAT or HADHB or HADH or SLC27A2 or SLC27A3 or AASDH or ACOX1 or ACSF2 or SLC27A4 or ACAA2 or ACSF3 or ACOT4 or ACOT1 or AMACR

25. MAR00951, EC 1.14.14.1
   arachidonate + FADH2 + O2 → 11,12-EET + FAD + H2O  (cytosol)
   Genes: CYP3A43 or CYP2D6 or CYP3A5 or CYP2C18 or CYP2E1 or CYP2J2 or CYP19A1 or CYP1B1 or CYP2C9 or CYP2C8 or CYP1A1 or CYP1A2 or CYP4B1 or CYP2U1 or CYP3A4 or CYP3A7 or CYP2C19 or CYP2S1 or CYP4F11 or CYP4Z1 or CYP4F12 or CYP4X1 or CYP4F8 or CYP2B6 or CYP2F1 or CYP2A13 or CYP2A7 or CYP2A6 or CYP3A7-CYP3A51P
   Evidence: PMID 8651708 Closed in the default model.

26. MAR00954, EC 1.14.14.1
   arachidonate + H+ + NADPH + O2 → 14,15-EET + H2O + NADP+  (cytosol)
   Genes: CYP3A43 or CYP2D6 or CYP3A5 or CYP2C18 or CYP2E1 or CYP2J2 or CYP19A1 or CYP1B1 or CYP2C9 or CYP2C8 or CYP1A1 or CYP1A2 or CYP4B1 or CYP2U1 or CYP3A4 or CYP3A7 or CYP2C19 or CYP2S1 or CYP4F11 or CYP4Z1 or CYP4F12 or CYP4X1 or CYP4F8 or CYP2B6 or CYP2F1 or CYP2A13 or CYP2A7 or CYP2A6 Closed in the default model.

27. MAR00957, EC 3.3.2.9, 3.3.2.10
   14,15-EET + H2O → 14,15-DHET  (cytosol)
   Genes: EPHX2 or EPHX1

28. MAR01068, EC 1.1.1.35, 1.3.3.6, 2.3.1.154, 2.3.1.16, 3.1.2.2, 4.2.1.17, 5.1.99.4, 6.2.1.-
   14,15-EET + ATP + CoA + 2 H2O + NAD+ + O2 → 12,13-epoxy-(6Z,9Z)-octadecadienoic acid + acetyl-CoA + AMP + H2O2 + NADH + PPi  (cytosol)
   Genes: ACAA1 or HSD17B10 or HADHA or ACOX3 or ACOT7 or ACOT8 or ACOT2 or ECHS1 or SLC27A1 or HSD17B4 or BAAT or HADHB or HADH or SLC27A2 or SLC27A3 or AASDH or ACOX1 or ACSF2 or SLC27A4 or ACAA2 or ACSF3 or ACOT4 or ACOT1 or AMACR

29. MAR01069, EC 1.1.1.35, 1.3.3.6, 2.3.1.154, 2.3.1.16, 3.1.2.2, 4.2.1.17, 5.1.99.4, 6.2.1.-
   12,13-epoxy-(6Z,9Z)-octadecadienoic acid + ATP + CoA + 2 H2O + NAD+ + O2 → 10,11-epoxy-(4Z,7Z)-hexadecadienoic acid + acetyl-CoA + AMP + 2 H+ + H2O2 + NADH + PPi  (cytosol)
   Genes: ACAA1 or HSD17B10 or HADHA or ACOX3 or ACOT7 or ACOT8 or ACOT2 or ECHS1 or SLC27A1 or HSD17B4 or BAAT or HADHB or HADH or SLC27A2 or SLC27A3 or AASDH or ACOX1 or ACSF2 or SLC27A4 or ACAA2 or ACSF3 or ACOT4 or ACOT1 or AMACR

30. MAR01070, EC 1.1.1.35, 1.3.3.6, 2.3.1.154, 2.3.1.16, 3.1.2.2, 4.2.1.17, 5.1.99.4, 6.2.1.-
   10,11-epoxy-(4Z,7Z)-hexadecadienoic acid + ATP + CoA + H+ + 2 H2O + NAD+ + O2 → 8,9-epoxy-(5Z)-tetradecenoic acid + acetyl-CoA + AMP + H2O2 + NADH + PPi  (cytosol)
   Genes: ACAA1 or HSD17B10 or HADHA or ACOX3 or ACOT7 or ACOT8 or ACOT2 or ECHS1 or SLC27A1 or HSD17B4 or BAAT or HADHB or HADH or SLC27A2 or SLC27A3 or AASDH or ACOX1 or ACSF2 or SLC27A4 or ACAA2 or ACSF3 or ACOT4 or ACOT1 or AMACR

31. MAR00955, EC 1.14.14.1
   arachidonate + FADH2 + O2 → 14,15-EET + FAD + H2O  (cytosol)
   Genes: CYP3A43 or CYP2D6 or CYP3A5 or CYP2C18 or CYP2E1 or CYP2J2 or CYP19A1 or CYP1B1 or CYP2C9 or CYP2C8 or CYP1A1 or CYP1A2 or CYP4B1 or CYP2U1 or CYP3A4 or CYP3A7 or CYP2C19 or CYP2S1 or CYP4F11 or CYP4Z1 or CYP4F12 or CYP4X1 or CYP4F8 or CYP2B6 or CYP2F1 or CYP2A13 or CYP2A7 or CYP2A6 or CYP3A7-CYP3A51P
   Evidence: PMID 8651708 Closed in the default model.

32. MAR00956, EC 1.14.14.1
   arachidonate + FADH2 + O2 → 14,15-EET + FAD + H2O  (endoplasmic reticulum)
   Genes: CYP3A43 or CYP2D6 or CYP3A5 or CYP2C18 or CYP2E1 or CYP2J2 or CYP19A1 or CYP1B1 or CYP2C9 or CYP2C8 or CYP1A1 or CYP1A2 or CYP4B1 or CYP2U1 or CYP3A4 or CYP3A7 or CYP2C19 or CYP2S1 or CYP4F11 or CYP4Z1 or CYP4F12 or CYP4X1 or CYP4F8 or CYP2B6 or CYP2F1 or CYP2A13 or CYP2A7 or CYP2A6 or CYP3A7-CYP3A51P
   Evidence: PMID 8651708

33. MAR00958, EC 1.13.11.34
   arachidonate + O2 → 5(S)-HPETE  (cytosol)
   Genes: ALOX5
   Evidence: PMID 3118366, 3164719, 3006030 Closed in the default model.

34. MAR00959, EC 1.13.11.34
   5(S)-HPETE → H2O + leukotriene A4  (cytosol)
   Genes: ALOX5
   Evidence: PMID 3164719, 3118366, 3006030 Closed in the default model.

35. MAR00960, EC 1.11.1.9
   5(S)-HPETE + 2 GSH → 5(S)-HETE + GSSG + H2O  (cytosol)
   Genes: GPX7 or PRDX6 or GPX8 or GPX4 or GPX2 or GPX6 or GPX3 or GPX5 or GPX1 Closed in the default model.

36. MAR00961, EC 1.13.11.31
   5(S)-HETE + 2 H+ + O2 → H2O + leukotriene B4  (cytosol)
   Genes: ALOX12
   Evidence: PMID 1326548, 7929234

37. Carbonyl Reductase (NADPH), EC 1.1.1.184
   leukotriene B4 + NADP+ ⇌ 5-oxo-12-HETE + H+ + NADPH  (cytosol)
   Genes: CBR1 or CBR3
   Evidence: PMID 1326548, 7929234

38. MAR00979
   5-oxo-12-HETE ⇌ 5-oxo-6-trans-LTB4  (cytosol)
   Evidence: PMID 1326548, 7929234

39. Leukotriene-B4 20-Monooxygenase, EC 1.14.13.30
   H+ + leukotriene B4 + NADPH + O2 → 5,12,20-TriHETE + H2O + NADP+  (cytosol)
   Evidence: PMID 10224163, 2377602, 9837935

40. MAR00969, EC 1.14.13.30
   5(S)-HETE + H+ + NADPH + O2 → 20-hydroxy-5S-HETE + H2O + NADP+  (cytosol)
   Genes: CYP4F11 or CYP4F22 or CYP4F2 or CYP4F8 or CYP4F3
   Evidence: PMID 7929234, 1326548

41. MAR00971, EC 1.13.11.34
   5(S)-HETE + 2 H+ + O2 → 5,15-DiHETE + H2O  (cytosol)
   Genes: ALOX5
   Evidence: PMID 1326548, 7929234

42. MAR00973, EC 1.1.1.184
   5(S)-HETE + NADP+ → 5-oxo-ETE + H+ + NADPH  (cytosol)
   Genes: DHRS4 or CBR1 or CBR3
   Evidence: PMID 1326548, 7929234 Closed in the default model.

43. MAR00976, EC 1.13.11.31
   5-oxo-ETE + 2 H+ + O2 → 5-oxo-12-HETE + H2O  (cytosol)
   Genes: ALOX12
   Evidence: PMID 7929234, 1326548 Closed in the default model.

44. Arachidonate 12-Lipoxygenase, EC 1.13.11.31
   2 5-oxo-ETE + O2 → 2 5-oxo-12-HETE  (cytosol)
   Genes: ALOX12
   Evidence: PMID 1326548, 7929234 Closed in the default model.

45. MAR00963, EC 1.11.1.9
   5(S)-HPETE + 2 GSH → 5(S)-HETE + GSSG + H2O  (mitochondria)
   Genes: GPX7 or PRDX6 or GPX8 or GPX4 or GPX2 or GPX6 or GPX3 or GPX5 or GPX1

46. MAR00964, EC 1.13.11.31
   5(S)-HETE + 2 H+ + O2 → H2O + leukotriene B4  (mitochondria)
   Genes: ALOX12
   Evidence: PMID 1326548, 7929234

47. Carbonyl Reductase (NADPH), EC 1.1.1.184
   leukotriene B4 + NADP+ ⇌ H+ + NADPH + 5-oxo-12-HETE  (mitochondria)
   Genes: DHRS4
   Evidence: PMID 1326548, 7929234

48. Carbonyl Reductase (NADPH), EC 1.1.1.184
   5(S)-HETE + NADP+ ⇌ H+ + NADPH + 5-oxo-ETE  (mitochondria)
   Genes: DHRS4
   Evidence: PMID 1326548, 7929234

49. Arachidonate 12-Lipoxygenase, EC 1.13.11.31
   O2 + 2 5-oxo-ETE → 2 5-oxo-12-HETE  (mitochondria)
   Evidence: PMID 1326548, 7929234

50. MAR00967, EC 1.13.11.31
   5(S)-HETE + 2 H+ + O2 → H2O + leukotriene B4  (endoplasmic reticulum)
   Genes: ALOX12
   Evidence: PMID 1326548, 7929234 Closed in the default model.

51. MAR00980, EC 1.1.1.184
   5,12-DiHETE + NADP+ → 5-oxo-12-HETE + H+ + NADPH  (cytosol)
   Genes: DHRS4 or CBR1 or CBR3
   Evidence: PMID 7929234, 1326548 Closed in the default model.

52. MAR00981, EC 1.14.13.30
   5,12-DiHETE + H+ + NADPH + O2 → 5,12,20-TriHETE + H2O + NADP+  (cytosol)
   Genes: CYP4F11 or CYP4F22 or CYP4F2 or CYP4F8 or CYP4F3
   Evidence: PMID 9837935, 2377602, 10224163 Closed in the default model.

53. MAR00983, EC 1.13.11.33
   arachidonate + O2 → 15(S)-HPETE  (cytosol)
   Genes: ALOX15 or ALOX15B Closed in the default model.

54. MAR00991, EC 1.14.14.1
   15(S)-HPETE ⇌ 15H-11,12-EETA  (cytosol)
   Genes: CYP3A43 or CYP2D6 or CYP3A5 or CYP2C18 or CYP2E1 or CYP2J2 or CYP19A1 or CYP1B1 or CYP2C9 or CYP2C8 or CYP1A1 or CYP1A2 or CYP4B1 or CYP2U1 or CYP3A4 or CYP3A7 or CYP2C19 or CYP2S1 or CYP4F11 or CYP4Z1 or CYP4F12 or CYP4X1 or CYP4F8 or CYP2B6 or CYP2F1 or CYP2A13 or CYP2A7 or CYP2A6

55. MAR00992, EC 1.14.14.1
   11,12,15-THETA ⇌ 15H-11,12-EETA + H2O  (cytosol)
   Genes: CYP3A43 or CYP2D6 or CYP3A5 or CYP2C18 or CYP2E1 or CYP2J2 or CYP19A1 or CYP1B1 or CYP2C9 or CYP2C8 or CYP1A1 or CYP1A2 or CYP4B1 or CYP2U1 or CYP3A4 or CYP3A7 or CYP2C19 or CYP2S1 or CYP4F11 or CYP4Z1 or CYP4F12 or CYP4X1 or CYP4F8 or CYP2B6 or CYP2F1 or CYP2A13 or CYP2A7 or CYP2A6

56. MAR00993, EC 1.14.14.1
   11h-14,15-EETA ⇌ 15(S)-HPETE  (cytosol)
   Genes: CYP3A43 or CYP2D6 or CYP3A5 or CYP2C18 or CYP2E1 or CYP2J2 or CYP19A1 or CYP1B1 or CYP2C9 or CYP2C8 or CYP1A1 or CYP1A2 or CYP4B1 or CYP2U1 or CYP3A4 or CYP3A7 or CYP2C19 or CYP2S1 or CYP4F11 or CYP4Z1 or CYP4F12 or CYP4X1 or CYP4F8 or CYP2B6 or CYP2F1 or CYP2A13 or CYP2A7 or CYP2A6

57. MAR01015, EC 1.13.11.34
   15(S)-HPETE + O2 → 5,6-epoxytetraene + H2O2  (cytosol)
   Genes: ALOX5
   Evidence: PMID 9870464, 11323741 Closed in the default model.

58. MAR01020, EC 3.3.2.9, 3.3.2.10
   5,6-epoxytetraene + H2O ⇌ lipoxin B4  (cytosol)
   Genes: EPHX2 or EPHX1
   Evidence: PMID 11323741, 9870464

59. MAR01025, EC 3.3.2.9, 3.3.2.10
   5,6-epoxytetraene + H2O → lipoxin A4  (cytosol)
   Genes: EPHX2 or EPHX1
   Evidence: PMID 9870464, 11323741 Closed in the default model.

60. MAR00985, EC 1.13.11.33
   arachidonate + O2 → 15(S)-HPETE  (nucleus)
   Genes: ALOX15 or ALOX15B

61. MAR01011, EC 1.13.11.31
   14,15-DiHETE ⇌ 15(S)-HPETE  (nucleus)
   Genes: ALOX12
   Evidence: PMID 10224163

62. MAR01016, EC 1.13.11.34
   15(S)-HPETE + O2 → 5,6-epoxytetraene + H2O2  (nucleus)
   Genes: ALOX5
   Evidence: PMID 9870464, 11323741 Closed in the default model.

63. MAR01021, EC 3.3.2.9, 3.3.2.10
   5,6-epoxytetraene + H2O ⇌ lipoxin B4  (nucleus)
   Genes: EPHX2 or EPHX1
   Evidence: PMID 11323741, 9870464

64. MAR01026, EC 3.3.2.9, 3.3.2.10
   5,6-epoxytetraene + H2O ⇌ lipoxin A4  (nucleus)
   Genes: EPHX2 or EPHX1
   Evidence: PMID 9870464, 11323741

65. MAR00986, EC 1.13.11.33
   arachidonate + O2 → 15(S)-HPETE  (endoplasmic reticulum)
   Genes: ALOX15 or ALOX15B

66. MAR01017, EC 1.13.11.34
   15(S)-HPETE + O2 → 5,6-epoxytetraene + H2O2  (endoplasmic reticulum)
   Genes: ALOX5
   Evidence: PMID 9870464, 11323741

67. MAR01022, EC 3.3.2.9, 3.3.2.10
   5,6-epoxytetraene + H2O ⇌ lipoxin B4  (endoplasmic reticulum)
   Genes: EPHX2 or EPHX1
   Evidence: PMID 11323741, 9870464

68. MAR01027, EC 3.3.2.9, 3.3.2.10
   5,6-epoxytetraene + H2O ⇌ lipoxin A4  (endoplasmic reticulum)
   Genes: EPHX2 or EPHX1
   Evidence: PMID 9870464, 11323741

69. MAR00994, EC 1.14.14.1
   11,14,15-THETA ⇌ 11h-14,15-EETA + H2O  (cytosol)
   Genes: CYP3A43 or CYP2D6 or CYP3A5 or CYP2C18 or CYP2E1 or CYP2J2 or CYP19A1 or CYP1B1 or CYP2C9 or CYP2C8 or CYP1A1 or CYP1A2 or CYP4B1 or CYP2U1 or CYP3A4 or CYP3A7 or CYP2C19 or CYP2S1 or CYP4F11 or CYP4Z1 or CYP4F12 or CYP4X1 or CYP4F8 or CYP2B6 or CYP2F1 or CYP2A13 or CYP2A7 or CYP2A6

70. MAR00995, EC 1.14.99.1
   arachidonate + H+ + NADPH + O2 → 15(R)-HETE + H2O + NADP+  (cytosol)
   Genes: PTGS2 or PTGS1

71. MAR00998, EC 1.13.11.34
   15(R)-HETE + O2 → (5S,6S)-epoxy-(15R)-hydroxy-ETE + H2O  (cytosol)
   Genes: ALOX5
   Evidence: PMID 11323741, 11323741, 9870464

72. MAR01002, EC 3.3.2.9, 3.3.2.10
   (5S,6S)-epoxy-(15R)-hydroxy-ETE + H2O ⇌ 15-epi-lipoxin A4  (cytosol)
   Genes: EPHX2 or EPHX1
   Evidence: PMID 11323741, 9870464, 11323741

73. MAR01006, EC 3.3.2.9, 3.3.2.10
   (5S,6S)-epoxy-(15R)-hydroxy-ETE + H2O ⇌ 15-epi-lipoxin B4  (cytosol)
   Genes: EPHX2 or EPHX1
   Evidence: PMID 11323741, 11323741, 9870464

74. MAR00997, EC 1.14.99.1
   arachidonate + H+ + NADPH + O2 → 15(R)-HETE + H2O + NADP+  (endoplasmic reticulum)
   Genes: PTGS2 or PTGS1

75. MAR01000, EC 1.13.11.34
   15(R)-HETE + O2 → (5S,6S)-epoxy-(15R)-hydroxy-ETE + H2O  (endoplasmic reticulum)
   Genes: ALOX5
   Evidence: PMID 11323741, 11323741, 9870464

76. MAR01004, EC 3.3.2.9, 3.3.2.10
   (5S,6S)-epoxy-(15R)-hydroxy-ETE + H2O ⇌ 15-epi-lipoxin A4  (endoplasmic reticulum)
   Genes: EPHX2 or EPHX1
   Evidence: PMID 11323741, 9870464, 11323741

77. MAR01008, EC 3.3.2.9, 3.3.2.10
   (5S,6S)-epoxy-(15R)-hydroxy-ETE + H2O ⇌ 15-epi-lipoxin B4  (endoplasmic reticulum)
   Genes: EPHX2 or EPHX1
   Evidence: PMID 11323741, 11323741, 9870464

78. MAR01010, EC 1.13.11.31
   14,15-DiHETE → 15(S)-HPETE  (cytosol)
   Genes: ALOX12
   Evidence: PMID 10224163 Closed in the default model.

79. MAR01013, EC 1.13.11.34
   14,15-DiHETE + 2 H+ + O2 → H2O + lipoxin B4  (cytosol)
   Genes: ALOX5
   Evidence: PMID 9870464, 11323741

80. MAR01014, EC 1.13.11.34
   14,15-DiHETE + 2 H+ + O2 → H2O + lipoxin B4  (nucleus)
   Genes: ALOX5
   Evidence: PMID 9870464, 11323741

81. MAR01029, EC 1.13.11.31
   arachidonate + O2 → 12(S)-HPETE  (cytosol)
   Genes: ALOX12 Closed in the default model.

82. MAR01037, EC 1.13.11.31
   12(S)-HPETE + 2 GSH → 12(S)-HETE + GSSG + H2O  (cytosol)
   Genes: ALOX12

83. MAR01040
   12(S)-HETE + NADP+ → 12-oxoETE + H+ + NADPH  (cytosol)

84. MAR01071, EC 1.14.13.30
   12(S)-HETE + H+ + NADPH + O2 → 12,20-diHETE + H2O + NADP+  (cytosol)
   Genes: CYP4F11 or CYP4F22 or CYP4F2 or CYP4F8 or CYP4F3
   Evidence: PMID 3040745

85. MAR01073, EC 1.13.11.31
   12(S)-HETE + 2 H+ + O2 → 11,12-dihydroxy-(5E,7E,9E,14Z)-eicosatetraenoate + H2O  (cytosol)
   Genes: ALOX12

86. MAR01074, EC 1.3.1.-
   12(S)-HETE + H+ + NADH ⇌ 12-hetre + NAD+  (cytosol)
   Genes: PTGR1 or HSD17B12 or TECRL

87. MAR01075, EC 1.13.11.34
   12(S)-HETE + 2 H+ + O2 → H2O + leukotriene B4  (cytosol)
   Genes: ALOX5
   Evidence: PMID 9837935, 2377602, 10224163 Closed in the default model.

88. MAR01041, EC 5.4.4.-
   12(S)-HPETE ⇌ hepoxilin B3  (cytosol)

89. MAR01042
   H2O + hepoxilin B3 ⇌ trioxilin B3  (cytosol)

90. MAR01043, EC 1.11.1.9
   12(S)-HPETE ⇌ hepoxilin A3  (cytosol)
   Genes: GPX7 or PRDX6 or GPX8 or GPX4 or GPX2 or GPX6 or GPX3 or GPX5 or GPX1
   Evidence: PMID 9837935, 3942774, 2377602, 10224163

91. MAR01050, EC 2.5.1.18
   GSH + hepoxilin A3 ⇌ hepoxilin A3-c  (cytosol)
   Genes: MGST1 or GSTO2 or GSTP1 or MGST2 or GSTT2 or GSTZ1 or GSTT2B or GSTM1 or GSTM5 or GSTM3 or MGST3 or PTGES or GSTO1 or HPGDS or GSTM4 or GSTA4 or GSTA3 or GSTA5 or GSTK1 or GSTM2 or GSTA1 or GSTA2
   Evidence: PMID 9755286

92. MAR01055, EC 3.3.2.9, 3.3.2.10
   H2O + hepoxilin A3 ⇌ trioxilin A3  (cytosol)
   Genes: EPHX2 or EPHX1
   Evidence: PMID 3942774

93. MAR01059, EC 1.14.13.30
   H+ + hepoxilin A3 + NADPH + O2 → 20-OH-hepoxilin A3 + H2O + NADP+  (cytosol)
   Genes: CYP4F11 or CYP4F22 or CYP4F2 or CYP4F8 or CYP4F3
   Evidence: PMID 9837935, 2377602, 10224163

94. MAR01030, EC 1.13.11.31
   arachidonate + O2 → 12(S)-HPETE  (extracellular)
   Genes: ALOX12 Closed in the default model.

95. MAR01045, EC 1.11.1.9
   12(S)-HPETE ⇌ hepoxilin A3  (extracellular)
   Genes: GPX7 or PRDX6 or GPX8 or GPX4 or GPX2 or GPX6 or GPX3 or GPX5 or GPX1
   Evidence: PMID 9837935, 3942774, 2377602, 10224163

96. MAR01033, EC 1.13.11.31
   arachidonate + O2 → 12(S)-HPETE  (endoplasmic reticulum)
   Genes: ALOX12

97. MAR01039, EC 1.13.11.31
   12(S)-HPETE + 2 GSH → 12(S)-HETE + GSSG + H2O  (endoplasmic reticulum)
   Genes: ALOX12

98. MAR01072, EC 1.14.13.30
   12(S)-HETE + H+ + NADPH + O2 → 12,20-diHETE + H2O + NADP+  (endoplasmic reticulum)
   Genes: CYP4F11 or CYP4F22 or CYP4F2 or CYP4F8 or CYP4F3
   Evidence: PMID 3040745

99. MAR01077, EC 1.13.11.34
   12(S)-HETE + 2 H+ + O2 → H2O + leukotriene B4  (endoplasmic reticulum)
   Genes: ALOX5
   Evidence: PMID 9837935, 2377602, 10224163 Closed in the default model.

100. MAR01049, EC 1.11.1.9
   12(S)-HPETE ⇌ hepoxilin A3  (endoplasmic reticulum)
   Genes: GPX7 or PRDX6 or GPX8 or GPX4 or GPX2 or GPX6 or GPX3 or GPX5 or GPX1
   Evidence: PMID 9837935, 3942774, 2377602, 10224163

101. MAR01057, EC 3.3.2.9, 3.3.2.10
   H2O + hepoxilin A3 ⇌ trioxilin A3  (endoplasmic reticulum)
   Genes: EPHX2 or EPHX1
   Evidence: PMID 3942774

102. MAR01061, EC 1.14.13.30
   H+ + hepoxilin A3 + NADPH + O2 → 20-OH-hepoxilin A3 + H2O + NADP+  (endoplasmic reticulum)
   Genes: CYP4F11 or CYP4F22 or CYP4F2 or CYP4F8 or CYP4F3
   Evidence: PMID 9837935, 2377602, 10224163

103. MAR01062, EC 1.13.11.31
   arachidonate + O2 → 8(S)-HPETE  (cytosol)
   Genes: ALOX12

104. MAR01063, EC 1.13.11.31
   8(S)-HPETE + 2 GSH → 8(S)-HETE + GSSG + H2O  (cytosol)
   Genes: ALOX12

105. MAR01064, EC 1.13.11.31
   arachidonate + O2 → (11R)-HPETE  (cytosol)
   Genes: ALOX12

106. MAR03015, EC 3.1.2.2, 3.1.2.22
   arachidonyl-CoA + H2O → arachidonate + CoA + H+  (peroxisome)
   Genes: ACOT7 or ACOT2 or PPT1 or BAAT or ACOT4 or ACOT1 or ACOT6 or PPT2 or EGFL8
   Evidence: PMID 10092594, 6151837 Closed in the default model.

107. MAR00987, EC 1.13.11.33
   arachidonate + O2 → 15(S)-HPETE  (peroxisome)
   Genes: ALOX15 or ALOX15B

108. MAR01018, EC 1.13.11.34
   15(S)-HPETE + O2 → 5,6-epoxytetraene + H2O2  (peroxisome)
   Genes: ALOX5
   Evidence: PMID 9870464, 11323741

109. MAR01023, EC 3.3.2.9, 3.3.2.10
   5,6-epoxytetraene + H2O ⇌ lipoxin B4  (peroxisome)
   Genes: EPHX2 or EPHX1
   Evidence: PMID 11323741, 9870464

110. MAR01028, EC 3.3.2.9, 3.3.2.10
   5,6-epoxytetraene + H2O ⇌ lipoxin A4  (peroxisome)
   Genes: EPHX2 or EPHX1
   Evidence: PMID 9870464, 11323741

111. MAR00996, EC 1.14.99.1
   arachidonate + H+ + NADPH + O2 → 15(R)-HETE + H2O + NADP+  (peroxisome)
   Genes: PTGS2 or PTGS1

112. MAR00999, EC 1.13.11.34
   15(R)-HETE + O2 → (5S,6S)-epoxy-(15R)-hydroxy-ETE + H2O  (peroxisome)
   Genes: ALOX5
   Evidence: PMID 11323741, 11323741, 9870464

113. MAR01003, EC 3.3.2.9, 3.3.2.10
   (5S,6S)-epoxy-(15R)-hydroxy-ETE + H2O ⇌ 15-epi-lipoxin A4  (peroxisome)
   Genes: EPHX2 or EPHX1
   Evidence: PMID 11323741, 9870464, 11323741

114. MAR01007, EC 3.3.2.9, 3.3.2.10
   (5S,6S)-epoxy-(15R)-hydroxy-ETE + H2O ⇌ 15-epi-lipoxin B4  (peroxisome)
   Genes: EPHX2 or EPHX1
   Evidence: PMID 11323741, 11323741, 9870464

115. MAR01034, EC 1.13.11.31
   arachidonate + O2 → 12(S)-HPETE  (peroxisome)
   Genes: ALOX12

116. MAR01048, EC 1.11.1.9
   12(S)-HPETE ⇌ hepoxilin A3  (peroxisome)
   Genes: GPX7 or PRDX6 or GPX8 or GPX4 or GPX2 or GPX6 or GPX3 or GPX5 or GPX1
   Evidence: PMID 9837935, 3942774, 2377602, 10224163

117. MAR01054, EC 2.5.1.18
   GSH + hepoxilin A3 ⇌ hepoxilin A3-c  (peroxisome)
   Genes: MGST1 or GSTO2 or GSTP1 or MGST2 or GSTT2 or GSTZ1 or GSTT2B or GSTM1 or GSTM5 or GSTM3 or MGST3 or PTGES or GSTO1 or HPGDS or GSTM4 or GSTA4 or GSTA3 or GSTA5 or GSTK1 or GSTM2 or GSTA1 or GSTA2
   Evidence: PMID 9755286

118. MAR01058, EC 3.3.2.9, 3.3.2.10
   H2O + hepoxilin A3 ⇌ trioxilin A3  (peroxisome)
   Genes: EPHX2 or EPHX1
   Evidence: PMID 3942774

Genes: CYP3A43, CYP2D6, CYP3A5, CYP2C18, CYP2E1, CYP2J2, CYP19A1, CYP1B1, CYP2C9, CYP2C8, CYP1A1, CYP1A2, CYP4B1, CYP2U1, CYP3A4, CYP3A7, CYP2C19, CYP2S1, CYP4F11, CYP4Z1, CYP4F12, CYP4X1, CYP4F8, CYP2B6, CYP2F1, CYP2A13, CYP2A7, CYP2A6, CYP3A7-CYP3A51P, CYP4A22, CYP4A11, EPHX2, EPHX1, ALOX5, GPX7, PRDX6, GPX8, GPX4, GPX2, GPX6, GPX3, GPX5, GPX1, ALOX12, CYP4F22, CYP4F2, CYP4F3, DHRS4, CBR1, CBR3, ALOX15, ALOX15B, PTGS2, PTGS1, MGST1, GSTO2, GSTP1, MGST2, GSTT2, GSTZ1, GSTT2B, GSTM1, GSTM5, GSTM3, MGST3, PTGES, GSTO1, HPGDS, GSTM4, GSTA4, GSTA3, GSTA5, GSTK1, GSTM2, GSTA1, GSTA2, ACAA1, HSD17B10, HADHA, ACOX3, ACOT7, ACOT8, ACOT2, ECHS1, SLC27A1, HSD17B4, BAAT, HADHB, HADH, SLC27A2, SLC27A3, AASDH, ACOX1, ACSF2, SLC27A4, ACAA2, ACSF3, ACOT4, ACOT1, AMACR, PTGR1, HSD17B12, TECRL, PPT1, ACOT6, PPT2, EGFL8